Pathway: Alanine, aspartate and glutamate metabolism - Cutibacterium acnes C1
KEGG pathway pacc00250
Organism: Cutibacterium acnes C1 (Prokaryotes > Bacteria > Actinomycetota > Cutibacterium)
Genes are placed on KEGG's reference pathway by orthology. The organism may not use every step.
Class: Metabolism > Amino acid metabolism

[Reactions]
- Succinate semialdehyde => Succinate. Succinate semialdehyde + NAD+ + H2O <=> Succinate + NADH + H+ (R00713, EC 1.2.1.16). Catalysed by succinate-semialdehyde dehydrogenase / glutarate-semialdehyde dehydrogenase: PAC1_00390.
- Succinate semialdehyde => Succinate. Succinate semialdehyde + NADP+ + H2O <=> Succinate + NADPH + H+ (R00714, EC 1.2.1.16, 1.2.1.79). Catalysed by succinate-semialdehyde dehydrogenase / glutarate-semialdehyde dehydrogenase: PAC1_00390.
- L-Glutamate <=> Ammonia + 2-Oxoglutarate. L-Glutamate + NAD+ + H2O <=> 2-Oxoglutarate + Ammonia + NADH + H+ (R00243, EC 1.4.1.2). Catalysed by glutamate dehydrogenase: PAC1_06960.
- L-Glutamate <=> Ammonia + 2-Oxoglutarate. L-Glutamate + NADP+ + H2O <=> 2-Oxoglutarate + Ammonia + NADPH + H+ (R00248, EC 1.4.1.13, 1.4.1.4). Catalysed by glutamate dehydrogenase (NADP+): PAC1_07965; glutamate synthase (NADPH) large chain: PAC1_05935; glutamate synthase (NADPH) small chain: PAC1_05940.
- L-Glutamine + 2-Oxoglutarate => L-Glutamate. 2 L-Glutamate + NADP+ <=> L-Glutamine + 2-Oxoglutarate + NADPH + H+ (R00114, EC 1.4.1.13). Catalysed by glutamate synthase (NADPH) large chain: PAC1_05935; glutamate synthase (NADPH) small chain: PAC1_05940.
- L-Glutamate => L-Glutamine. ATP + L-Glutamate + Ammonia <=> ADP + Orthophosphate + L-Glutamine (R00253, EC 6.3.1.2). Catalysed by glutamine synthetase: PAC1_03450, PAC1_03485.
- L-Glutamine => Ammonia + L-Glutamate. L-Glutamine + H2O <=> L-Glutamate + Ammonia (R00256, EC 3.5.1.2, 6.3.5.5). Catalysed by carbamoyl-phosphate synthase large subunit: carB (PAC1_05255); carbamoyl-phosphate synthase small subunit: PAC1_05250; phosphoribosylformylglycinamidine synthase subunit PurQ / glutaminase: PAC1_10150.
- L-Glutamine => Carbamoyl phosphate. 2 ATP + L-Glutamine + HCO3- + H2O <=> 2 ADP + Orthophosphate + L-Glutamate + Carbamoyl phosphate (R00575, EC 6.3.5.5). Catalysed by carbamoyl-phosphate synthase large subunit: carB; carbamoyl-phosphate synthase small subunit: PAC1_05250.
- L-Glutamine => D-Glucosamine 6-phosphate. L-Glutamine + D-Fructose 6-phosphate <=> L-Glutamate + D-Glucosamine 6-phosphate (R00768, EC 2.6.1.16). Catalysed by glutamine---fructose-6-phosphate transaminase (isomerizing): PAC1_09215.
- L-Glutamine => 5-Phosphoribosylamine. 5-Phosphoribosylamine + Diphosphate + L-Glutamate <=> L-Glutamine + 5-Phospho-alpha-D-ribose 1-diphosphate + H2O (R01072, EC 2.4.2.14). Catalysed by amidophosphoribosyltransferase: PAC1_10070.
- (S)-1-Pyrroline-5-carboxylate <=> L-Glutamate. (S)-1-Pyrroline-5-carboxylate + NAD+ + 2 H2O <=> L-Glutamate + NADH + H+ (R00707, EC 1.2.1.88). Catalysed by RHH-type transcriptional regulator, proline utilization regulon repressor / proline dehydrogenase / delta 1-pyrroline-5-carboxylate dehydrogenase: PAC1_03230.
- (S)-1-Pyrroline-5-carboxylate <=> L-Glutamate. (S)-1-Pyrroline-5-carboxylate + NADP+ + 2 H2O <=> L-Glutamate + NADPH + H+ (R00708, EC 1.2.1.88). Catalysed by RHH-type transcriptional regulator, proline utilization regulon repressor / proline dehydrogenase / delta 1-pyrroline-5-carboxylate dehydrogenase: PAC1_03230.
- Pyruvate => L-Alanine. L-Alanine + NAD+ + H2O <=> Pyruvate + Ammonia + NADH + H+ (R00396, EC 1.4.1.1). Catalysed by alanine dehydrogenase: PAC1_11560, PAC1_11600.
- L-Asparagine => L-Aspartate. L-Asparagine + H2O <=> L-Aspartate + Ammonia (R00485, EC 3.5.1.1). Catalysed by L-asparaginase: PAC1_01880; L-asparaginase / beta-aspartyl-peptidase: PAC1_10730, PAC1_10735.
- L-Aspartate => Fumarate. L-Aspartate <=> Fumarate + Ammonia (R00490, EC 4.3.1.1). Catalysed by aspartate ammonia-lyase: aspA (PAC1_00485).
- L-Aspartate => N6-(1,2-Dicarboxyethyl)-AMP. GTP + IMP + L-Aspartate <=> GDP + Orthophosphate + N6-(1,2-Dicarboxyethyl)-AMP (R01135, EC 6.3.4.4). Catalysed by adenylosuccinate synthase: PAC1_10185.
- N6-(1,2-Dicarboxyethyl)-AMP => Fumarate. N6-(1,2-Dicarboxyethyl)-AMP <=> Fumarate + AMP (R01083, EC 4.3.2.2). Catalysed by adenylosuccinate lyase: PAC1_10175.
- L-Aspartate => N-Carbamoyl-L-aspartate. Carbamoyl phosphate + L-Aspartate <=> Orthophosphate + N-Carbamoyl-L-aspartate (R01397, EC 2.1.3.2). Catalysed by aspartate carbamoyltransferase catalytic subunit: pyrB (PAC1_05240).
- L-Aspartate => N-(L-Arginino)succinate. ATP + L-Citrulline + L-Aspartate <=> AMP + Diphosphate + N-(L-Arginino)succinate (R01954, EC 6.3.4.5). Catalysed by argininosuccinate synthase: PAC1_11195.
- N-(L-Arginino)succinate => Fumarate. N-(L-Arginino)succinate <=> Fumarate + L-Arginine (R01086, EC 4.3.2.1). Catalysed by argininosuccinate lyase: PAC1_07070.
